# Cysteine and methionine metabolism - Bacillus sp. BH072
KEGG pathway bacb00270
Organism: Bacillus sp. BH072 (Prokaryotes > Bacteria > Bacilli > Bacillus)
Genes are placed on KEGG's reference pathway by orthology. The organism may not use every step.
Class: Metabolism > Amino acid metabolism

[Methionine salvage pathway (module M00034, complete in this genome)]
1) L-Methionine => S-Adenosyl-L-methionine. Orthophosphate + Diphosphate + S-Adenosyl-L-methionine <=> ATP + L-Methionine + H2O (R00177, EC 2.5.1.6). Catalysed by S-adenosylmethionine synthetase: OY17_17085.
2) S-Adenosyl-L-methionine => S-Adenosylmethioninamine. S-Adenosyl-L-methionine + H+ <=> S-Adenosylmethioninamine + CO2 (R00178, EC 4.1.1.50). Catalysed by S-adenosylmethionine decarboxylase: OY17_16330.
3) S-Adenosylmethioninamine => 5'-Methylthioadenosine. S-Adenosylmethioninamine + Putrescine <=> 5'-Methylthioadenosine + Spermidine (R01920, EC 2.5.1.16). Catalysed by spermidine synthase: OY17_00975.
4) 5'-Methylthioadenosine => 5-Methylthio-D-ribose. 5'-Methylthioadenosine + H2O <=> Adenine + 5-Methylthio-D-ribose (R01401, EC 3.2.2.9). Catalysed by adenosylhomocysteine nucleosidase: OY17_15465.
5) 5-Methylthio-D-ribose => S-Methyl-5-thio-D-ribose 1-phosphate. ATP + 5-Methylthio-D-ribose <=> ADP + S-Methyl-5-thio-D-ribose 1-phosphate (R04143, EC 2.7.1.100). Catalysed by 5-methylthioribose kinase: mtnK (OY17_09765).
* Alternative to steps 4-5: 5'-Methylthioadenosine => S-Methyl-5-thio-D-ribose 1-phosphate. 5'-Methylthioadenosine + Orthophosphate <=> Adenine + S-Methyl-5-thio-D-ribose 1-phosphate (R01402, EC 2.4.2.28). Catalysed by purine-nucleoside/S-methyl-5'-thioadenosine phosphorylase / adenosine deaminase: OY17_10670.
6) S-Methyl-5-thio-D-ribose 1-phosphate <=> S-Methyl-5-thio-D-ribulose 1-phosphate (R04420, EC 5.3.1.23). Catalysed by methylthioribose-1-phosphate isomerase: mtnA (OY17_09760).
7) S-Methyl-5-thio-D-ribulose 1-phosphate => 2,3-Diketo-5-methylthiopentyl-1-phosphate. S-Methyl-5-thio-D-ribulose 1-phosphate <=> 2,3-Diketo-5-methylthiopentyl-1-phosphate + H2O (R07392, EC 4.2.1.109). Catalysed by methylthioribulose-1-phosphate dehydratase: mtnB (OY17_09790).
8) 2,3-Diketo-5-methylthiopentyl-1-phosphate <=> 2-Hydroxy-3-keto-5-methylthiopentenyl-1-phosphate (R07393, EC 5.3.2.5). Catalysed by 2,3-diketo-5-methylthiopentyl-1-phosphate enolase: mtnW (OY17_09780).
9) 2-Hydroxy-3-keto-5-methylthiopentenyl-1-phosphate => 1,2-Dihydroxy-5-(methylthio)pent-1-en-3-one. 2-Hydroxy-3-keto-5-methylthiopentenyl-1-phosphate + H2O <=> 1,2-Dihydroxy-5-(methylthio)pent-1-en-3-one + Orthophosphate (R07394, EC 3.1.3.87). Catalysed by 2-hydroxy-3-keto-5-methylthiopentenyl-1-phosphate phosphatase: mtnX (OY17_09785).
10) 1,2-Dihydroxy-5-(methylthio)pent-1-en-3-one => 4-Methylthio-2-oxobutanoic acid. 1,2-Dihydroxy-5-(methylthio)pent-1-en-3-one + Oxygen <=> 4-Methylthio-2-oxobutanoic acid + Formate (R07364, EC 1.13.11.54). Catalysed by 1,2-dihydroxy-3-keto-5-methylthiopentene dioxygenase: OY17_09795.
11) 4-Methylthio-2-oxobutanoic acid <=> L-Methionine. L-Glutamine + 4-Methylthio-2-oxobutanoic acid <=> 2-Oxoglutaramate + L-Methionine (R12507, EC 2.6.1.117). Catalysed by L-glutamine---4-(methylsulfanyl)-2-oxobutanoate aminotransferase: OY17_09775.

[Methionine biosynthesis, aspartate => homoserine => methionine (module M00017, complete in this genome)]
1) L-Aspartate => 4-Phospho-L-aspartate. ATP + L-Aspartate <=> ADP + 4-Phospho-L-aspartate (R00480, EC 2.7.2.4). Catalysed by aspartate kinase: OY17_04670, OY17_11380, OY17_16075.
2) 4-Phospho-L-aspartate => L-Aspartate 4-semialdehyde. L-Aspartate 4-semialdehyde + Orthophosphate + NADP+ <=> 4-Phospho-L-aspartate + NADPH + H+ (R02291, EC 1.2.1.11). Catalysed by aspartate-semialdehyde dehydrogenase: OY17_11375.
3) L-Aspartate 4-semialdehyde <=> L-Homoserine. L-Homoserine + NAD+ <=> L-Aspartate 4-semialdehyde + NADH + H+ (R01773, EC 1.1.1.3). Catalysed by homoserine dehydrogenase: OY17_18015. Alternatively: L-Homoserine + NADP+ <=> L-Aspartate 4-semialdehyde + NADPH + H+ (R01775, EC 1.1.1.3). Catalysed by homoserine dehydrogenase: OY17_18015.
4) L-Homoserine <=> O-Succinyl-L-homoserine. Succinyl-CoA + L-Homoserine <=> CoA + O-Succinyl-L-homoserine (R01777, EC 2.3.1.46). Catalysed by homoserine O-succinyltransferase/O-acetyltransferase: OY17_13060.
5) O-Succinyl-L-homoserine => L-Cystathionine. O-Succinyl-L-homoserine + L-Cysteine <=> L-Cystathionine + Succinate (R03260, EC 2.5.1.48). Catalysed by cystathionine gamma-synthase: OY17_08665.
6) From the product of step 3: L-Homoserine => O-Phospho-L-homoserine. ATP + L-Homoserine <=> ADP + O-Phospho-L-homoserine (R01771, EC 2.7.1.39). Catalysed by homoserine kinase: OY17_18005.
7) O-Phospho-L-homoserine => L-Cystathionine. Reaction R13363. No gene is listed for this step.
8) L-Cystathionine => L-Homocysteine. L-Cystathionine + H2O <=> L-Homocysteine + Ammonia + Pyruvate (R01286, EC 4.4.1.13). Catalysed by cysteine-S-conjugate beta-lyase: OY17_08670; cysteine-S-conjugate beta-lyase: OY17_17585.
9) L-Homocysteine => L-Methionine. 5-Methyltetrahydrofolate + L-Homocysteine <=> Tetrahydrofolate + L-Methionine (R00946, EC 2.1.1.13). Catalysed by methionine synthase / methylenetetrahydrofolate reductase (NADH): OY17_08210. Alternatively: 5-Methyltetrahydropteroyltri-L-glutamate + L-Homocysteine <=> Tetrahydropteroyltri-L-glutamate + L-Methionine (R04405, EC 2.1.1.14). Catalysed by 5-methyltetrahydropteroyltriglutamate--homocysteine methyltransferase: OY17_09620.

[Cysteine biosynthesis, methionine => cysteine (module M00609, complete in this genome)]
1) L-Methionine => S-Adenosyl-L-methionine. Reaction R00177 (OY17_17085), as in step 1 of module M00034.
2) S-Adenosyl-L-methionine <=> S-Adenosyl-L-homocysteine (R10404, EC 2.1.1.-). Catalysed by putative AdoMet-dependent methyltransferase: OY17_15470.
3) S-Adenosyl-L-homocysteine => S-Ribosyl-L-homocysteine. S-Adenosyl-L-homocysteine + H2O <=> S-Ribosyl-L-homocysteine + Adenine (R00194, EC 3.2.2.9). Catalysed by adenosylhomocysteine nucleosidase: OY17_15465.
4) S-Ribosyl-L-homocysteine => L-Homocysteine. S-Ribosyl-L-homocysteine <=> (S)-4,5-Dihydroxypentane-2,3-dione + L-Homocysteine (R01291, EC 4.4.1.21). Catalysed by S-ribosylhomocysteine lyase: OY17_17145.
5) L-Homocysteine => L-Cystathionine. O-Acetyl-L-serine + L-Homocysteine <=> L-Cystathionine + Acetate (R10305, EC 2.5.1.134). Catalysed by cystathionine beta-synthase (O-acetyl-L-serine): OY17_15460.
6) L-Cystathionine <=> L-Cysteine. L-Cystathionine + H2O <=> L-Cysteine + Ammonia + 2-Oxobutanoate (R01001, EC 4.4.1.1). Catalysed by cystathionine gamma-lyase / homocysteine desulfhydrase: OY17_15455.

[Cysteine biosynthesis, serine => cysteine (module M00021, complete in this genome)]
1) L-Serine <=> O-Acetyl-L-serine. L-Serine + Acetyl-CoA <=> O-Acetyl-L-serine + CoA (R00586, EC 2.3.1.30). Catalysed by serine O-acetyltransferase: OY17_03345.
2) O-Acetyl-L-serine + Hydrogen sulfide => L-Cysteine. O-Acetyl-L-serine + Hydrogen sulfide <=> L-Cysteine + Acetate (R00897, EC 2.5.1.47). Catalysed by cysteine synthase: OY17_03170, OY17_16865.

[Further reactions]
* 1,2-Dihydroxy-5-(methylthio)pent-1-en-3-one => 3-(Methylthio)propanoate. 1,2-Dihydroxy-5-(methylthio)pent-1-en-3-one + Oxygen <=> 3-(Methylthio)propanoate + Formate + CO (R07363, EC 1.13.11.53). Catalysed by 1,2-dihydroxy-3-keto-5-methylthiopentene dioxygenase: OY17_09795.
* L-Homocysteine => L-Methionine. S-Methyl-L-methionine + L-Homocysteine <=> 2 L-Methionine (R11063, EC 2.1.1.10). Catalysed by homocysteine S-methyltransferase: mmuM (OY17_04085).
* L-Homoserine => O-Acetyl-L-homoserine. Acetyl-CoA + L-Homoserine <=> CoA + O-Acetyl-L-homoserine (R01776, EC 2.3.1.31). Catalysed by homoserine O-succinyltransferase/O-acetyltransferase: OY17_13060.
* O-Acetyl-L-homoserine => L-Homocysteine. O-Acetyl-L-homoserine + Thiosulfate + Thioredoxin + H+ <=> L-Homocysteine + Sulfite + Thioredoxin disulfide + Acetate (R02026). Catalysed by cystathionine gamma-synthase: OY17_08665.
* O-Acetyl-L-homoserine => L-Cystathionine. O-Acetyl-L-homoserine + L-Cysteine <=> L-Cystathionine + Acetate (R03217, EC 2.5.1.48). Catalysed by cystathionine gamma-synthase: OY17_08665.
* O-Succinyl-L-homoserine => 2-Oxobutanoate. O-Succinyl-L-homoserine + H2O <=> 2-Oxobutanoate + Succinate + Ammonia (R00999, EC 2.5.1.48). Catalysed by cystathionine gamma-synthase: OY17_08665.
* 2-Oxobutanoate <=> (S)-2-Aminobutanoate. (S)-2-Aminobutanoate + 2-Oxoglutarate <=> 2-Oxobutanoate + L-Glutamate (R10991, EC 2.6.1.42). Catalysed by branched-chain amino acid aminotransferase: OY17_01535, OY17_04075.
* O-Succinyl-L-homoserine => L-Homocysteine. O-Succinyl-L-homoserine + Hydrogen sulfide <=> L-Homocysteine + Succinate (R01288, EC 2.5.1.48). Catalysed by cystathionine gamma-synthase: OY17_08665.
* L-Cysteine <=> Pyruvate. L-Cysteine + H2O <=> Hydrogen sulfide + Pyruvate + Ammonia (R00782, EC 4.4.1.1, 4.4.1.13). Catalysed by cysteine-S-conjugate beta-lyase: OY17_08670; cysteine-S-conjugate beta-lyase: OY17_17585; cystathionine gamma-lyase / homocysteine desulfhydrase: OY17_15455.
* 3-Sulfino-L-alanine => 3-Sulfinylpyruvate. 3-Sulfino-L-alanine + 2-Oxoglutarate <=> 3-Sulfinylpyruvate + L-Glutamate (R02619, EC 2.6.1.1). Catalysed by aspartate aminotransferase: OY17_06010, OY17_13540; aspartate aminotransferase: OY17_07580.
* Mercaptopyruvate => 3-Mercaptolactate. 3-Mercaptolactate + NAD+ <=> Mercaptopyruvate + NADH + H+ (R03104, EC 1.1.1.27). Catalysed by L-lactate dehydrogenase: OY17_04310.
* L-Cysteine <=> Mercaptopyruvate. L-Cysteine + 2-Oxoglutarate <=> Mercaptopyruvate + Glutamate (R00896, EC 2.6.1.1). Catalysed by aspartate aminotransferase: OY17_06010, OY17_13540; aspartate aminotransferase: OY17_07580.
* L-Cysteate <=> 3-Sulfopyruvate. L-Cysteate + 2-Oxoglutarate <=> 3-Sulfopyruvate + L-Glutamate (R02433, EC 2.6.1.1). Catalysed by aspartate aminotransferase: OY17_06010, OY17_13540; aspartate aminotransferase: OY17_07580.
* L-Cysteine <=> D-Cysteine (R00903, EC 5.1.1.10). Catalysed by amino-acid racemase: OY17_05340.
* L-Cystine => Thiocysteine. L-Cystine + H2O <=> Pyruvate + Ammonia + Thiocysteine (R02408, EC 4.4.1.1, 4.4.1.13). Catalysed by cysteine-S-conjugate beta-lyase: OY17_08670; cysteine-S-conjugate beta-lyase: OY17_17585; cystathionine gamma-lyase / homocysteine desulfhydrase: OY17_15455.
* L-Serine => Dehydroalanine. L-Serine <=> Dehydroalanine + H2O (R00590, EC 4.3.1.17). Catalysed by L-serine dehydratase: OY17_10920, OY17_10925.
* O-Phospho-L-serine <=> 3-Phosphonooxypyruvate. O-Phospho-L-serine + 2-Oxoglutarate <=> 3-Phosphonooxypyruvate + L-Glutamate (R04173, EC 2.6.1.52). Catalysed by phosphoserine aminotransferase: OY17_07815.
* 3-Phosphonooxypyruvate <=> 3-Phospho-D-glycerate. 3-Phospho-D-glycerate + NAD+ <=> 3-Phosphonooxypyruvate + NADH + H+ (R01513, EC 1.1.1.95). Catalysed by D-3-phosphoglycerate dehydrogenase / 2-oxoglutarate reductase: OY17_12500, OY17_13880.
* O-Phospho-L-serine => L-Cysteine. O-Phospho-L-serine + Hydrogen sulfide <=> L-Cysteine + Orthophosphate (R07274, EC 2.5.1.47). Catalysed by cysteine synthase: OY17_03170, OY17_16865.
* L-Methionine S-oxide => L-Methionine. L-Methionine + Thioredoxin disulfide + H2O <=> L-Methionine S-oxide + Thioredoxin (R02025, EC 1.8.4.14). Catalysed by L-methionine (R)-S-oxide reductase: OY17_16605.
* (2R)-3-Sulfolactate <=> 3-Sulfopyruvate. (2R)-3-Sulfolactate + NAD+ <=> 3-Sulfopyruvate + NADH + H+ (R07136, EC 1.1.1.37). Catalysed by malate dehydrogenase: OY17_16385.

[Modules complete in this genome]
* Cysteine biosynthesis, serine => cysteine (M00021)
* Methionine salvage pathway (M00034)
* Methionine biosynthesis, aspartate => homoserine => methionine (M00017)
* Cysteine biosynthesis, methionine => cysteine (M00609)
